# Mismatch repair - Paenibacillus sp. URB8-2
KEGG pathway paub03430
Organism: Paenibacillus sp. URB8-2 (Prokaryotes > Bacteria > Bacilli > Paenibacillus)
Derived from the reference map by orthology, which does not show that the pathway is active here.
Only part of this genome's gene assignments is listed here.
Class: Genetic Information Processing > Replication and repair

DNA mismatch repair (MMR) is a highly conserved biological pathway that plays a key role in maintaining genomic stability. MMR corrects DNA mismatches generated during DNA replication, thereby preventing mutations from becoming permanent in dividing cells. MMR also suppresses homologous recombination and was recently shown to play a role in DNA damage signaling. Defects in MMR are associated with genome-wide instability, predisposition to certain types of cancer including HNPCC, resistance to certain chemotherapeutic agents, and abnormalities in meiosis and sterility in mammalian systems. The Escherichia coli MMR pathway has been extensively studied and is well characterized. In E. coli, the mismatch-activated MutS-MutL-ATP complex licenses MutH to incise the nearest unmethylated GATC sequence. UvrD and an exonuclease generate a gap. This gap is filled by pol III and DNA ligase. The GATC sites are then methylated by Dam. Several human MMR proteins have been identified based on their homology to E. coli MMR proteins. These include human homologs of MutS and MutL. Although E. coli MutS and MutL proteins are homodimers, human MutS and MutL homologs are heterodimers. The role of hemimethylated dGATC sites as a signal for strand discrimination is not conserved from E. coli to human. Human MMR is presumed to be nick-directed in vivo, and is thought to discriminate daughter and template strands using a strand-specific nick.

Genes:
* ligA2 (PUR_46680): DNA ligase (NAD+) [K01972; EC 6.5.1.2]
* PUR_19040: DNA polymerase III subunit alpha [K02337; EC 2.7.7.7]
* dnaN (PUR_00020): DNA polymerase III subunit beta [K02338; EC 2.7.7.7]
* holA (PUR_37640): DNA polymerase III subunit delta [K02340; EC 2.7.7.7]
* PUR_00180: DNA polymerase III subunit delta' [K02341; EC 2.7.7.7]
* PUR_01160: DNA polymerase III subunit gamma/tau [K02343; EC 2.7.7.7]
* ssb1 (PUR_51110): single-strand DNA-binding protein [K03111]
* mutS (PUR_29740): DNA mismatch repair protein MutS [K03555]
* PUR_29730: DNA mismatch repair protein MutL [K03572]
* PUR_35100: exodeoxyribonuclease VII large subunit [K03601; EC 3.1.11.6]
* xseB (PUR_35080): exodeoxyribonuclease VII small subunit [K03602; EC 3.1.11.6]
* pcrA_1 (PUR_02850): ATP-dependent DNA helicase UvrD/PcrA/SRS2 [K03657; EC 5.6.2.4]
* uvrD_1 (PUR_24380): ATP-dependent DNA helicase UvrD/PcrA/SRS2 [K03657; EC 5.6.2.4]
* uvrD_2 (PUR_38800): ATP-dependent DNA helicase UvrD/PcrA/SRS2 [K03657; EC 5.6.2.4]
* pcrA_2 (PUR_46690): ATP-dependent DNA helicase UvrD/PcrA/SRS2 [K03657; EC 5.6.2.4]
* uvrD_3 (PUR_50700): ATP-dependent DNA helicase UvrD/PcrA/SRS2 [K03657; EC 5.6.2.4]
* mutSB (PUR_17820): DNA mismatch repair protein MutS2 [K07456]
* PUR_51090: DNA mismatch repair protein MutS2 [K07456]
* recJ (PUR_38950): single-stranded-DNA-specific exonuclease [K07462; EC 3.1.-.-]
